NAcetModel (HelgeMonsson/MasterThesis): Glycerophospholipid metabolism (part 1 of 2)
Organism: Escherichia coli str. K-12 substr. MG1655
248 reactions and 26 genes.
The model file names no subsystems; reactions are grouped by the subsystem or pathway that their identifiers have in BiGG, VMH, KEGG or MetaCyc, so a group may be only a fragment of its pathway.

- Dodecanoyl-ACP (n-C12:0ACP) + H+ + Phosphate → Acyl carrier protein + Dodecanoly-phosphate (n-C12:0) in the cytosol. Acyl-(acyl carrier protein):phosphate acyltransferase (C12:0), encoded by acpP and plsX.
- Dodecanoly-phosphate (n-C12:0) + Glycerol 3-phosphate → 1-dodecanoyl-sn-glycerol 3-phosphate + H+ + Phosphate in the cytosol. Acyl-phosphate:glycerol-3-phosphate acyltransferase (C12:0), encoded by plsY.
- 1-dodecanoyl-sn-glycerol 3-phosphate + Dodecanoyl-ACP (n-C12:0ACP) → Acyl carrier protein + 1,2-didodecanoyl-sn-glycerol 3-phosphate in the cytosol. 1-tetradecanoyl-sn-glycerol 3-phosphate O-acyltransferase (n-C12:0) (EC 2.3.1.51), encoded by plsC.
- CTP + H+ + 1,2-didodecanoyl-sn-glycerol 3-phosphate → CDP-1,2-didodecanoylglycerol + Diphosphate in the cytosol. CDP-diacylglycerol synthetase (n-C12:0) (EC 2.7.7.41), encoded by cdsA.
- CDP-1,2-didodecanoylglycerol + H2O → CMP + 2 H+ + 1,2-didodecanoyl-sn-glycerol 3-phosphate in the cytosol. CDP-Diacylglycerol pyrophostatase (n-C12:0) (EC 3.6.1.26), encoded by cdh.
- H2O + 1,2-didodecanoyl-sn-glycerol 3-phosphate → 1,2-Diacyl-sn-glycerol (didodecanoyl, n-C12:0) + Phosphate in the cytosol. Phosphatidate phosphatase (n-C12:0), encoded by pgpB.
- 1,2-Diacyl-sn-glycerol (didodecanoyl, n-C12:0) + ATP → ADP + H+ + 1,2-didodecanoyl-sn-glycerol 3-phosphate in the cytosol. Diacylglycerol kinase (n-C12:0), encoded by dgkA.
- CDP-1,2-didodecanoylglycerol + Glycerol 3-phosphate → CMP + H+ + Phosphatidylglycerophosphate (didodecanoyl, n-C12:0) in the cytosol. Phosphatidylglycerol synthase (n-C12:0) (EC 2.7.8.5), encoded by pgsA.
- H2O + Phosphatidylglycerophosphate (didodecanoyl, n-C12:0) → Phosphatidylglycerol (didodecanoyl, n-C12:0) + Phosphate in the cytosol. Phosphatidylglycerol phosphate phosphatase (n-C14:0) (EC 3.1.3.27), encoded by pgpA or pgpB.
- 2-Acyl-sn-glycero-3-phosphoethanolamine (n-C12:0) + Phosphatidylglycerol (didodecanoyl, n-C12:0) → Acyl phosphatidylglycerol (n-C12:0) + Sn-Glycero-3-phosphoethanolamine in the cytosol. Lysophospholipase L2 (acyltransferase, 2-acyl-glycerophosphoethanolamine, n-C12:0), encoded by pldB.
- Sn-Glycero-3-phosphoethanolamine + H2O → Ethanolamine + Glycerol 3-phosphate + H+ in the cytosol. Glycerophosphodiester phosphodiesterase (Glycerophosphoethanolamine) (EC 3.1.4.2, 3.1.4.46), encoded by ugpQ.
- Glycerol 3-phosphate + Tetradecanoyl-phosphate (n-C14:0) → 1-tetradecanoyl-sn-glycerol 3-phosphate + H+ + Phosphate in the cytosol. Acyl-phosphate:glycerol-3-phosphate acyltransferase (C14:0), encoded by plsY.
- 1-tetradecanoyl-sn-glycerol 3-phosphate + Myristoyl-ACP (n-C14:0ACP) → Acyl carrier protein + 1,2-ditetradecanoyl-sn-glycerol 3-phosphate in the cytosol. 1-tetradecanoyl-sn-glycerol 3-phosphate O-acyltransferase (n-C14:0) (EC 2.3.1.51), encoded by plsC.
- CTP + H+ + 1,2-ditetradecanoyl-sn-glycerol 3-phosphate → CDP-1,2-ditetradecanoylglycerol + Diphosphate in the cytosol. CDP-diacylglycerol synthetase (n-C14:0) (EC 2.7.7.41), encoded by cdsA.
- CDP-1,2-ditetradecanoylglycerol + H2O → CMP + 2 H+ + 1,2-ditetradecanoyl-sn-glycerol 3-phosphate in the cytosol. CDP-Diacylglycerol pyrophostatase (n-C14:0) (EC 3.6.1.26), encoded by cdh.
- H2O + 1,2-ditetradecanoyl-sn-glycerol 3-phosphate → 1,2-Diacyl-sn-glycerol (ditetradecanoyl, n-C14:0) + Phosphate in the cytosol. Phosphatidate phosphatase (n-C14:0), encoded by pgpB.
- 1,2-Diacyl-sn-glycerol (ditetradecanoyl, n-C14:0) + ATP → ADP + H+ + 1,2-ditetradecanoyl-sn-glycerol 3-phosphate in the cytosol. Diacylglycerol kinase (n-C14:0), encoded by dgkA.
- CDP-1,2-ditetradecanoylglycerol + Glycerol 3-phosphate → CMP + H+ + Phosphatidylglycerophosphate (ditetradecanoyl, n-C14:0) in the cytosol. Phosphatidylglycerol synthase (n-C14:0), encoded by pgsA.
- H2O + Phosphatidylglycerophosphate (ditetradecanoyl, n-C14:0) → Phosphatidylglycerol (ditetradecanoyl, n-C14:0) + Phosphate in the cytosol. Phosphatidylglycerol phosphate phosphatase (n-C14:0), encoded by pgpA or pgpB.
- 2-Acyl-sn-glycero-3-phosphoethanolamine (n-C14:0) + Phosphatidylglycerol (ditetradecanoyl, n-C14:0) → Acyl phosphatidylglycerol (n-C14:0) + Sn-Glycero-3-phosphoethanolamine in the cytosol. Lysophospholipase L2 (acyltransferase, 2-acyl-glycerophosphoethanolamine, n-C14:0), encoded by pldB.
- 2-Acyl-sn-glycero-3-phosphoglycerol (n-C14:0) + Phosphatidylglycerol (ditetradecanoyl, n-C14:0) → Acyl phosphatidylglycerol (n-C14:0) + Glycerophosphoglycerol in the cytosol. Lysophospholipase L2 (acyltransferase, 2-acyl-glycerophosphoglycerol, n-C14:0), encoded by pldB.
- Glycerophosphoglycerol + H2O → Glycerol 3-phosphate + Glycerol + H+ in the cytosol. Glycerophosphodiester phosphodiesterase (Glycerophosphoglycerol) (EC 3.1.4.46), encoded by ugpQ.
- Glycerol 3-phosphate + Tetradecanoyl-phosphate (n-C14:1) → 1-tetradec-7-enoyl-sn-glycerol 3-phosphate + H+ + Phosphate in the cytosol. Acyl-phosphate:glycerol-3-phosphate acyltransferase (C14:1), encoded by plsY.
- 1-tetradec-7-enoyl-sn-glycerol 3-phosphate + Cis-tetradec-7-enoyl-[acyl-carrier protein] (n-C14:1) → Acyl carrier protein + 1,2-ditetradec-7-enoyl-sn-glycerol 3-phosphate in the cytosol. 1-tetradec-7-enoyl-sn-glycerol 3-phosphate O-acyltransferase (n-C14:1) (EC 2.3.1.51), encoded by plsC.
- CTP + H+ + 1,2-ditetradec-7-enoyl-sn-glycerol 3-phosphate → CDP-1,2-ditetradec-7-enoylglycerol + Diphosphate in the cytosol. CDP-diacylglycerol synthetase (n-C14:1) (EC 2.7.7.41), encoded by cdsA.
- CDP-1,2-ditetradec-7-enoylglycerol + H2O → CMP + 2 H+ + 1,2-ditetradec-7-enoyl-sn-glycerol 3-phosphate in the cytosol. CDP-Diacylglycerol pyrophostatase (n-C14:1) (EC 3.6.1.26), encoded by cdh.
- H2O + 1,2-ditetradec-7-enoyl-sn-glycerol 3-phosphate → 1,2-Diacyl-sn-glycerol (ditetradec-7-enoyl, n-C14:1) + Phosphate in the cytosol. Phosphatidate phosphatase (n-C14:1), encoded by pgpB.
- 1,2-Diacyl-sn-glycerol (ditetradec-7-enoyl, n-C14:1) + ATP → ADP + H+ + 1,2-ditetradec-7-enoyl-sn-glycerol 3-phosphate in the cytosol. Diacylglycerol kinase (n-C14:1), encoded by dgkA.
- CDP-1,2-ditetradec-7-enoylglycerol + Glycerol 3-phosphate → CMP + H+ + Phosphatidylglycerophosphate (ditetradec-7-enoyl, n-C14:1) in the cytosol. Phosphatidylglycerol synthase (n-C14:1), encoded by pgsA.
- H2O + Phosphatidylglycerophosphate (ditetradec-7-enoyl, n-C14:1) → Phosphatidylglycerol (ditetradec-7-enoyl, n-C14:1) + Phosphate in the cytosol. Phosphatidylglycerol phosphate phosphatase (n-C14:1), encoded by pgpA or pgpB.
- 2-Acyl-sn-glycero-3-phosphoethanolamine (n-C14:1) + Phosphatidylglycerol (ditetradec-7-enoyl, n-C14:1) → Acyl phosphatidylglycerol (n-C14:1) + Sn-Glycero-3-phosphoethanolamine in the cytosol. Lysophospholipase L2 (acyltransferase, 2-acyl-glycerophosphoethanolamine, n-C14:1), encoded by pldB.
- 2-Acyl-sn-glycero-3-phosphoglycerol (n-C14:1) + Phosphatidylglycerol (ditetradec-7-enoyl, n-C14:1) → Acyl phosphatidylglycerol (n-C14:1) + Glycerophosphoglycerol in the cytosol. Lysophospholipase L2 (acyltransferase, 2-acyl-glycerophosphoglycerol, n-C14:1), encoded by pldB.
- CDP-1,2-ditetradec-7-enoylglycerol + L-Serine → CMP + H+ + Phosphatidylserine (ditetradec-7-enoyl, n-C14:1) in the cytosol. Phosphatidylserine syntase (n-C14:1), encoded by pssA.
- H+ + Phosphatidylserine (ditetradec-7-enoyl, n-C14:1) → CO2 + Phosphatidylethanolamine (ditetradec-7-enoyl, n-C14:1) in the cytosol. Phosphatidylserine decarboxylase (n-C14:1), encoded by psd.
- Glycerol 3-phosphate + Hexadecanoyl-phosphate (n-C16:0) → 1-hexadecanoyl-sn-glycerol 3-phosphate + H+ + Phosphate in the cytosol. Acyl-phosphate:glycerol-3-phosphate acyltransferase (C16:0), encoded by plsY.
- 1-hexadecanoyl-sn-glycerol 3-phosphate + Palmitoyl-ACP (n-C16:0ACP) → Acyl carrier protein + 1,2-dihexadecanoyl-sn-glycerol 3-phosphate in the cytosol. 1-hexadecanoyl-sn-glycerol 3-phosphate O-acyltransferase (n-C16:0) (EC 2.3.1.51), encoded by plsC.
- CTP + H+ + 1,2-dihexadecanoyl-sn-glycerol 3-phosphate → CDP-1,2-dihexadecanoylglycerol + Diphosphate in the cytosol. CDP-diacylglycerol synthetase (n-C16:0) (EC 2.7.7.41), encoded by cdsA.
- CDP-1,2-dihexadecanoylglycerol + H2O → CMP + 2 H+ + 1,2-dihexadecanoyl-sn-glycerol 3-phosphate in the cytosol. CDP-Diacylglycerol pyrophostatase (n-C16:0) (EC 3.6.1.26), encoded by cdh.
- H2O + 1,2-dihexadecanoyl-sn-glycerol 3-phosphate → 1,2-Diacyl-sn-glycerol (dihexadecanoyl, n-C16:0) + Phosphate in the cytosol. Phosphatidate phosphatase (n-C16:0) (EC 3.1.3.4), encoded by pgpB.
- 1,2-Diacyl-sn-glycerol (dihexadecanoyl, n-C16:0) + ATP → ADP + H+ + 1,2-dihexadecanoyl-sn-glycerol 3-phosphate in the cytosol. Diacylglycerol kinase (n-C16:0) (EC 2.7.1.107), encoded by dgkA.
- CDP-1,2-dihexadecanoylglycerol + Glycerol 3-phosphate → CMP + H+ + Phosphatidylglycerophosphate (dihexadecanoyl, n-C16:0) in the cytosol. Phosphatidylglycerol synthase (n-C16:0) (EC 2.7.8.5), encoded by pgsA.
- H2O + Phosphatidylglycerophosphate (dihexadecanoyl, n-C16:0) → Phosphatidylglycerol (dihexadecanoyl, n-C16:0) + Phosphate in the cytosol. Phosphatidylglycerol phosphate phosphatase (n-C16:0) (EC 3.1.3.27), encoded by pgpA or pgpB.
- 2-Acyl-sn-glycero-3-phosphoethanolamine (n-C16:0) + Phosphatidylglycerol (dihexadecanoyl, n-C16:0) → Acyl phosphatidylglycerol (n-C16:0) + Sn-Glycero-3-phosphoethanolamine in the cytosol. Lysophospholipase L2 (acyltransferase, 2-acyl-glycerophosphoethanolamine, n-C16:0), encoded by pldB.
- 2-Acyl-sn-glycero-3-phosphoglycerol (n-C16:0) + Phosphatidylglycerol (dihexadecanoyl, n-C16:0) → Acyl phosphatidylglycerol (n-C16:0) + Glycerophosphoglycerol in the cytosol. Lysophospholipase L2 (acyltransferase, 2-acyl-glycerophosphoglycerol, n-C16:0), encoded by pldB.
- CDP-1,2-dihexadecanoylglycerol + L-Serine → CMP + H+ + Phosphatidylserine (dihexadecanoyl, n-C16:0) in the cytosol. Phosphatidylserine syntase (n-C16:0) (EC 2.7.8.8), encoded by pssA.
- H+ + Phosphatidylserine (dihexadecanoyl, n-C16:0) → CO2 + Phosphatidylethanolamine (dihexadecanoyl, n-C16:0) in the cytosol. Phosphatidylserine decarboxylase (n-C16:0) (EC 4.1.1.65), encoded by psd.
- Glycerol 3-phosphate + Hexadecanoyl-phosphate (n-C16:1) → 1-hexadec-9-enoyl-sn-glycerol 3-phosphate + H+ + Phosphate in the cytosol. Acyl-phosphate:glycerol-3-phosphate acyltransferase (C16:1), encoded by plsY.
- 1-hexadec-9-enoyl-sn-glycerol 3-phosphate + Cis-hexadec-9-enoyl-[acyl-carrier protein] (n-C16:1) → Acyl carrier protein + 1,2-dihexadec-9-enoyl-sn-glycerol 3-phosphate in the cytosol. 1-hexadec-7-enoyl-sn-glycerol 3-phosphate O-acyltransferase (n-C16:1) (EC 2.3.1.51), encoded by plsC.
- CTP + H+ + 1,2-dihexadec-9-enoyl-sn-glycerol 3-phosphate → CDP-1,2-dihexadec-9-enoylglycerol + Diphosphate in the cytosol. CDP-diacylglycerol synthetase (n-C16:1) (EC 2.7.7.41), encoded by cdsA.
- CDP-1,2-dihexadec-9-enoylglycerol + H2O → CMP + 2 H+ + 1,2-dihexadec-9-enoyl-sn-glycerol 3-phosphate in the cytosol. CDP-Diacylglycerol pyrophostatase (n-C16:1) (EC 3.6.1.26), encoded by cdh.
- H2O + 1,2-dihexadec-9-enoyl-sn-glycerol 3-phosphate → 1,2-Diacyl-sn-glycerol (dihexadec-9-enoyl, n-C16:1) + Phosphate in the cytosol. Phosphatidate phosphatase (n-C16:1), encoded by pgpB.
- 1,2-Diacyl-sn-glycerol (dihexadec-9-enoyl, n-C16:1) + ATP → ADP + H+ + 1,2-dihexadec-9-enoyl-sn-glycerol 3-phosphate in the cytosol. Diacylglycerol kinase (n-C16:1), encoded by dgkA.
- CDP-1,2-dihexadec-9-enoylglycerol + Glycerol 3-phosphate → CMP + H+ + Phosphatidylglycerophosphate (dihexadec-9-enoyl, n-C16:1) in the cytosol. Phosphatidylglycerol synthase (n-C16:1) (EC 2.7.8.5), encoded by pgsA.
- H2O + Phosphatidylglycerophosphate (dihexadec-9-enoyl, n-C16:1) → Phosphatidylglycerol (dihexadec-9-enoyl, n-C16:1) + Phosphate in the cytosol. Phosphatidylglycerol phosphate phosphatase (n-C16:1) (EC 3.1.3.27), encoded by pgpA or pgpB.
- 2 S-Adenosyl-L-methionine + Phosphatidylglycerol (dihexadec-9-enoyl, n-C16:1) → 2 S-Adenosyl-L-homocysteine + Cyclopropane phosphatidylglycerol (dihexadec-9,10-cyclo-anoyl, n-C16:0 cyclo) + 2 H+ in the cytosol. Cyclopropane fatty acid synthase (Phosphatidylglycerol, n-C16:0) (EC 2.1.1.79), encoded by cfa.
- 2-Acyl-sn-glycero-3-phosphoethanolamine (n-C16:1) + Phosphatidylglycerol (dihexadec-9-enoyl, n-C16:1) → Acyl phosphatidylglycerol (n-C16:1) + Sn-Glycero-3-phosphoethanolamine in the cytosol. Lysophospholipase L2 (acyltransferase, 2-acyl-glycerophosphoethanolamine, n-C16:1), encoded by pldB.
- 2-Acyl-sn-glycero-3-phosphoglycerol (n-C16:1) + Phosphatidylglycerol (dihexadec-9-enoyl, n-C16:1) → Acyl phosphatidylglycerol (n-C16:1) + Glycerophosphoglycerol in the cytosol. Lysophospholipase L2 (acyltransferase, 2-acyl-glycerophosphoglycerol, n-C16:1), encoded by pldB.
- CDP-1,2-dihexadec-9-enoylglycerol + L-Serine → CMP + H+ + Phosphatidylserine (dihexadec-9-enoyl, n-C16:1) in the cytosol. Phosphatidylserine syntase (n-C16:1) (EC 2.7.8.8), encoded by pssA.
- H+ + Phosphatidylserine (dihexadec-9-enoyl, n-C16:1) → CO2 + Phosphatidylethanolamine (dihexadec-9enoyl, n-C16:1) in the cytosol. Phosphatidylserine decarboxylase (n-C16:1) (EC 4.1.1.65), encoded by psd.
- 2 S-Adenosyl-L-methionine + Phosphatidylethanolamine (dihexadec-9enoyl, n-C16:1) → 2 S-Adenosyl-L-homocysteine + Cyclopropane phosphatidylethanolamine (dihexadec-9,10-cyclo-anoyl, n-C16:0 cyclo) + 2 H+ in the cytosol. Cyclopropane fatty acid synthase (Phosphatidylethanolamine, n-C16:0) (EC 2.1.1.79), encoded by cfa.
- Glycerol 3-phosphate + Octadecanoyl-phosphate (n-C18:0) → 1-octadecanoyl-sn-glycerol 3-phosphate + H+ + Phosphate in the cytosol. Acyl-phosphate:glycerol-3-phosphate acyltransferase (C18:0), encoded by plsY.
- 1-octadecanoyl-sn-glycerol 3-phosphate + Octadecanoyl-ACP (n-C18:0ACP) → Acyl carrier protein + 1,2-dioctadecanoyl-sn-glycerol 3-phosphate in the cytosol. 1-octadecanoyl-sn-glycerol 3-phosphate O-acyltransferase (n-C18:0) (EC 2.3.1.51), encoded by plsC.
- CTP + H+ + 1,2-dioctadecanoyl-sn-glycerol 3-phosphate → CDP-1,2-dioctadecanoylglycerol + Diphosphate in the cytosol. CDP-diacylglycerol synthetase (n-C18:0) (EC 2.7.7.41), encoded by cdsA.
- CDP-1,2-dioctadecanoylglycerol + H2O → CMP + 2 H+ + 1,2-dioctadecanoyl-sn-glycerol 3-phosphate in the cytosol. CDP-Diacylglycerol pyrophostatase (n-C18:0) (EC 3.6.1.26), encoded by cdh.
- H2O + 1,2-dioctadecanoyl-sn-glycerol 3-phosphate → 1,2-Diacyl-sn-glycerol (dioctadecanoyl, n-C18:0) + Phosphate in the cytosol. Phosphatidate phosphatase (n-C18:0), encoded by pgpB.
- 1,2-Diacyl-sn-glycerol (dioctadecanoyl, n-C18:0) + ATP → ADP + H+ + 1,2-dioctadecanoyl-sn-glycerol 3-phosphate in the cytosol. Diacylglycerol kinase (n-C18:0), encoded by dgkA.
- CDP-1,2-dioctadecanoylglycerol + Glycerol 3-phosphate → CMP + H+ + Phosphatidylglycerophosphate (dioctadecanoyl, n-C18:0) in the cytosol. Phosphatidylglycerol synthase (n-C18:0) (EC 2.7.8.5), encoded by pgsA.
- H2O + Phosphatidylglycerophosphate (dioctadecanoyl, n-C18:0) → Phosphatidylglycerol (dioctadecanoyl, n-C18:0) + Phosphate in the cytosol. Phosphatidylglycerol phosphate phosphatase (n-C18:0) (EC 3.1.3.27), encoded by pgpA or pgpB.
- 2-Acyl-sn-glycero-3-phosphoethanolamine (n-C18:0) + Phosphatidylglycerol (dioctadecanoyl, n-C18:0) → Acyl phosphatidylglycerol (n-C18:0) + Sn-Glycero-3-phosphoethanolamine in the cytosol. Lysophospholipase L2 (acyltransferase, 2-acyl-glycerophosphoethanolamine, n-C18:0), encoded by pldB.
- 2-Acyl-sn-glycero-3-phosphoglycerol (n-C18:0) + Phosphatidylglycerol (dioctadecanoyl, n-C18:0) → Acyl phosphatidylglycerol (n-C18:0) + Glycerophosphoglycerol in the cytosol. Lysophospholipase L2 (acyltransferase, 2-acyl-glycerophosphoglycerol, n-C18:0), encoded by pldB.
- CDP-1,2-dioctadecanoylglycerol + L-Serine → CMP + H+ + Phosphatidylserine (dioctadecanoyl, n-C18:0) in the cytosol. Phosphatidylserine syntase (n-C18:0) (EC 2.7.8.8), encoded by pssA.
- H+ + Phosphatidylserine (dioctadecanoyl, n-C18:0) → CO2 + Phosphatidylethanolamine (dioctadecanoyl, n-C18:0) in the cytosol. Phosphatidylserine decarboxylase (n-C18:0) (EC 4.1.1.65), encoded by psd.
- Glycerol 3-phosphate + Octadecanoyl-phosphate (n-C18:1) → 1-octadec-11-enoyl-sn-glycerol 3-phosphate + H+ + Phosphate in the cytosol. Acyl-phosphate:glycerol-3-phosphate acyltransferase (C18:1), encoded by plsY.
- 1-octadec-11-enoyl-sn-glycerol 3-phosphate + Cis-octadec-11-enoyl-[acyl-carrier protein] (n-C18:1) → Acyl carrier protein + 1,2-dioctadec-11-enoyl-sn-glycerol 3-phosphate in the cytosol. 1-octadec-7-enoyl-sn-glycerol 3-phosphate O-acyltransferase (n-C18:1) (EC 2.3.1.51), encoded by plsC.
- CTP + H+ + 1,2-dioctadec-11-enoyl-sn-glycerol 3-phosphate → CDP-1,2-dioctadec-11-enoylglycerol + Diphosphate in the cytosol. CDP-diacylglycerol synthetase (n-C18:1) (EC 2.7.7.41), encoded by cdsA.
- CDP-1,2-dioctadec-11-enoylglycerol + H2O → CMP + 2 H+ + 1,2-dioctadec-11-enoyl-sn-glycerol 3-phosphate in the cytosol. CDP-Diacylglycerol pyrophostatase (n-C18:1) (EC 3.6.1.26), encoded by cdh.
- H2O + 1,2-dioctadec-11-enoyl-sn-glycerol 3-phosphate → 1,2-Diacyl-sn-glycerol (dioctadec-11-enoyl, n-C18:1) + Phosphate in the cytosol. Phosphatidate phosphatase (n-C18:1), encoded by pgpB.
- 1,2-Diacyl-sn-glycerol (dioctadec-11-enoyl, n-C18:1) + ATP → ADP + H+ + 1,2-dioctadec-11-enoyl-sn-glycerol 3-phosphate in the cytosol. Diacylglycerol kinase (n-C18:1), encoded by dgkA.
- CDP-1,2-dioctadec-11-enoylglycerol + Glycerol 3-phosphate → CMP + H+ + Phosphatidylglycerophosphate (dioctadec-11-enoyl, n-C18:1) in the cytosol. Phosphatidylglycerol synthase (n-C18:1) (EC 2.7.8.5), encoded by pgsA.
- H2O + Phosphatidylglycerophosphate (dioctadec-11-enoyl, n-C18:1) → Phosphatidylglycerol (dioctadec-11-enoyl, n-C18:1) + Phosphate in the cytosol. Phosphatidylglycerol phosphate phosphatase (n-C18:1) (EC 3.1.3.27), encoded by pgpB or pgpA.
- 2 S-Adenosyl-L-methionine + Phosphatidylglycerol (dioctadec-11-enoyl, n-C18:1) → 2 S-Adenosyl-L-homocysteine + Cyclopropane phosphatidylglycerol (dioctadec-11,12-cyclo-anoyl, n-C18:0 cyclo) + 2 H+ in the cytosol. Cyclopropane fatty acid synthase (Phosphatidylglycerol, n-C18:0) (EC 2.1.1.79), encoded by cfa.
- 2-Acyl-sn-glycero-3-phosphoethanolamine (n-C18:1) + Phosphatidylglycerol (dioctadec-11-enoyl, n-C18:1) → Acyl phosphatidylglycerol (n-C18:1) + Sn-Glycero-3-phosphoethanolamine in the cytosol. Lysophospholipase L2 (acyltransferase, 2-acyl-glycerophosphoethanolamine, n-C18:1), encoded by pldB.
- 2-Acyl-sn-glycero-3-phosphoglycerol (n-C18:1) + Phosphatidylglycerol (dioctadec-11-enoyl, n-C18:1) → Acyl phosphatidylglycerol (n-C18:1) + Glycerophosphoglycerol in the cytosol. Lysophospholipase L2 (acyltransferase, 2-acyl-glycerophosphoglycerol, n-C18:1), encoded by pldB.
- CDP-1,2-dioctadec-11-enoylglycerol + L-Serine → CMP + H+ + Phosphatidylserine (dioctadec-11-enoyl, n-C18:1) in the cytosol. Phosphatidylserine syntase (n-C18:1) (EC 2.7.8.8), encoded by pssA.
- H+ + Phosphatidylserine (dioctadec-11-enoyl, n-C18:1) → CO2 + Phosphatidylethanolamine (dioctadec-11-enoyl, n-C18:1) in the cytosol. Phosphatidylserine decarboxylase (n-C18:1) (EC 4.1.1.65), encoded by psd.
- 2 S-Adenosyl-L-methionine + Phosphatidylethanolamine (dioctadec-11-enoyl, n-C18:1) → 2 S-Adenosyl-L-homocysteine + Cyclopropane phosphatidylethanolamine (dioctadec-11,12-cyclo-anoyl, n-C18:0 cyclo) + 2 H+ in the cytosol. Cyclopropane fatty acid synthase (Phosphatidylethanolamine, n-C18:0) (EC 2.1.1.79), encoded by cfa.
- Dodecanoyl-ACP (n-C12:0ACP) + Glycerol 3-phosphate → 1-dodecanoyl-sn-glycerol 3-phosphate + Acyl carrier protein in the cytosol. Glycerol-3-phosphate acyltransferase (C12:0) (EC 2.3.1.15), encoded by acpP and plsB.
- Glycerol 3-phosphate + Myristoyl-ACP (n-C14:0ACP) → 1-tetradecanoyl-sn-glycerol 3-phosphate + Acyl carrier protein in the cytosol. Glycerol-3-phosphate acyltransferase (C14:0) (EC 2.3.1.15), encoded by acpP and plsB.
- Glycerol 3-phosphate + Cis-tetradec-7-enoyl-[acyl-carrier protein] (n-C14:1) → 1-tetradec-7-enoyl-sn-glycerol 3-phosphate + Acyl carrier protein in the cytosol. Glycerol-3-phosphate acyltransferase (C14:1) (EC 2.3.1.15), encoded by acpP and plsB.
- Glycerol 3-phosphate + Palmitoyl-ACP (n-C16:0ACP) → 1-hexadecanoyl-sn-glycerol 3-phosphate + Acyl carrier protein in the cytosol. Glycerol-3-phosphate acyltransferase (C16:0) (EC 2.3.1.15), encoded by acpP and plsB.
- Glycerol 3-phosphate + Cis-hexadec-9-enoyl-[acyl-carrier protein] (n-C16:1) → 1-hexadec-9-enoyl-sn-glycerol 3-phosphate + Acyl carrier protein in the cytosol. Glycerol-3-phosphate acyltransferase (C16:1) (EC 2.3.1.15), encoded by acpP and plsB.
- Glycerol 3-phosphate + Octadecanoyl-ACP (n-C18:0ACP) → 1-octadecanoyl-sn-glycerol 3-phosphate + Acyl carrier protein in the cytosol. Glycerol-3-phosphate acyltransferase (C18:0) (EC 2.3.1.15), encoded by acpP and plsB.
- Glycerol 3-phosphate + Cis-octadec-11-enoyl-[acyl-carrier protein] (n-C18:1) → 1-octadec-11-enoyl-sn-glycerol 3-phosphate + Acyl carrier protein in the cytosol. Glycerol-3-phosphate acyltransferase (C18:1) (EC 2.3.1.15), encoded by acpP and plsB.
- CDP-1,2-ditetradecanoylglycerol + L-Serine → CMP + H+ + Phosphatidylserine (ditetradecanoyl, n-C14:0) in the cytosol. Phosphatidylserine syntase (n-C14:0), encoded by pssA.
- H+ + Phosphatidylserine (ditetradecanoyl, n-C14:0) → CO2 + Phosphatidylethanolamine (ditetradecanoyl, n-C14:0) in the cytosol. Phosphatidylserine decarboxylase (n-C14:0), encoded by psd.
- 2-Acyl-sn-glycero-3-phosphoglycerol (n-C12:0) + Phosphatidylglycerol (didodecanoyl, n-C12:0) → Acyl phosphatidylglycerol (n-C12:0) + Glycerophosphoglycerol in the cytosol. Lysophospholipase L2 (acyltransferase, 2-acyl-glycerophosphoglycerol, n-C12:0), encoded by pldB.
- CDP-1,2-didodecanoylglycerol + L-Serine → CMP + H+ + Phosphatidylserine (didodecanoyl, n-C12:0) in the cytosol. Phosphatidylserine syntase (n-C12:0) (EC 2.7.8.8), encoded by pssA.
- H+ + Phosphatidylserine (didodecanoyl, n-C12:0) → CO2 + Phosphatidylethanolamine (didodecanoyl, n-C12:0) in the cytosol. Phosphatidylserine decarboxylase (n-C12:0) (EC 4.1.1.65), encoded by psd.
- Dodecanoly-phosphate (n-C12:0) + H2O → Dodecanoate (n-C12:0) + 2 H+ + Phosphate in the cytosol. Acylphosphatase (C12:0), encoded by yccX.
- 2-Acyl-sn-glycero-3-phosphoethanolamine (n-C12:0) + ATP + Dodecanoate (n-C12:0) → AMP + Phosphatidylethanolamine (didodecanoyl, n-C12:0) + Diphosphate in the cytosol. 2-acyl-glycerophospho-ethanolamine acyltransferase (n-C12:0), encoded by aas.
- 2-Acyl-sn-glycero-3-phosphoglycerol (n-C12:0) + ATP + Dodecanoate (n-C12:0) → AMP + Phosphatidylglycerol (didodecanoyl, n-C12:0) + Diphosphate in the cytosol. 2-acyl-glycerophospho-glycerol acyltransferase (n-C12:0), encoded by aas.
- H+ + Myristoyl-ACP (n-C14:0ACP) + Phosphate → Acyl carrier protein + Tetradecanoyl-phosphate (n-C14:0) in the cytosol. Acyl-(acyl carrier protein):phosphate acyltransferase (C14:0), encoded by acpP and plsX.
- H2O + Tetradecanoyl-phosphate (n-C14:0) → 2 H+ + Phosphate + Tetradecanoate (n-C14:0) in the cytosol. Acylphosphatase (C14:0), encoded by yccX.
- 2-Acyl-sn-glycero-3-phosphoethanolamine (n-C14:0) + ATP + Tetradecanoate (n-C14:0) → AMP + Phosphatidylethanolamine (ditetradecanoyl, n-C14:0) + Diphosphate in the cytosol. 2-acyl-glycerophospho-ethanolamine acyltransferase (n-C14:0), encoded by aas.
- 2-Acyl-sn-glycero-3-phosphoglycerol (n-C14:0) + ATP + Tetradecanoate (n-C14:0) → AMP + Phosphatidylglycerol (ditetradecanoyl, n-C14:0) + Diphosphate in the cytosol. 2-acyl-glycerophospho-glycerol acyltransferase (n-C14:0), encoded by aas.
- H+ + Phosphate + Cis-tetradec-7-enoyl-[acyl-carrier protein] (n-C14:1) → Acyl carrier protein + Tetradecanoyl-phosphate (n-C14:1) in the cytosol. Acyl-(acyl carrier protein):phosphate acyltransferase (C14:1), encoded by acpP and plsX.
- H2O + Tetradecanoyl-phosphate (n-C14:1) → 2 H+ + Phosphate + Tetradecenoate (n-C14:1) in the cytosol. Acylphosphatase (C14:1), encoded by yccX.
- 2-Acyl-sn-glycero-3-phosphoethanolamine (n-C14:1) + ATP + Tetradecenoate (n-C14:1) → AMP + Phosphatidylethanolamine (ditetradec-7-enoyl, n-C14:1) + Diphosphate in the cytosol. 2-acyl-glycerophospho-ethanolamine acyltransferase (n-C14:1), encoded by aas.
- 2-Acyl-sn-glycero-3-phosphoglycerol (n-C14:1) + ATP + Tetradecenoate (n-C14:1) → AMP + Phosphatidylglycerol (ditetradec-7-enoyl, n-C14:1) + Diphosphate in the cytosol. 2-acyl-glycerophospho-glycerol acyltransferase (n-C14:1), encoded by aas.
- H+ + Palmitoyl-ACP (n-C16:0ACP) + Phosphate → Acyl carrier protein + Hexadecanoyl-phosphate (n-C16:0) in the cytosol. Acyl-(acyl carrier protein):phosphate acyltransferase (C16:0), encoded by acpP and plsX.
- H2O + Hexadecanoyl-phosphate (n-C16:0) → 2 H+ + Hexadecanoate (n-C16:0) + Phosphate in the cytosol. Acylphosphatase (C16:0), encoded by yccX.
- 2-Acyl-sn-glycero-3-phosphoethanolamine (n-C16:0) + ATP + Hexadecanoate (n-C16:0) → AMP + Phosphatidylethanolamine (dihexadecanoyl, n-C16:0) + Diphosphate in the cytosol. 2-acyl-glycerophospho-ethanolamine acyltransferase (n-C16:0) (EC 2.3.1.40), encoded by aas.
- 2-Acyl-sn-glycero-3-phosphoglycerol (n-C16:0) + ATP + Hexadecanoate (n-C16:0) → AMP + Phosphatidylglycerol (dihexadecanoyl, n-C16:0) + Diphosphate in the cytosol. 2-acyl-glycerophospho-glycerol acyltransferase (n-C16:0), encoded by aas.
- H+ + Cis-hexadec-9-enoyl-[acyl-carrier protein] (n-C16:1) + Phosphate → Acyl carrier protein + Hexadecanoyl-phosphate (n-C16:1) in the cytosol. Acyl-(acyl carrier protein):phosphate acyltransferase (C16:1), encoded by acpP and plsX.
- H2O + Hexadecanoyl-phosphate (n-C16:1) → 2 H+ + Hexadecenoate (n-C16:1) + Phosphate in the cytosol. Acylphosphatase (C16:1), encoded by yccX.
- 2-Acyl-sn-glycero-3-phosphoethanolamine (n-C16:1) + ATP + Hexadecenoate (n-C16:1) → AMP + Phosphatidylethanolamine (dihexadec-9enoyl, n-C16:1) + Diphosphate in the cytosol. 2-acyl-glycerophospho-ethanolamine acyltransferase (n-C16:1), encoded by aas.
- 2-Acyl-sn-glycero-3-phosphoglycerol (n-C16:1) + ATP + Hexadecenoate (n-C16:1) → AMP + Phosphatidylglycerol (dihexadec-9-enoyl, n-C16:1) + Diphosphate in the cytosol. 2-acyl-glycerophospho-glycerol acyltransferase (n-C16:1), encoded by aas.
- H+ + Octadecanoyl-ACP (n-C18:0ACP) + Phosphate → Acyl carrier protein + Octadecanoyl-phosphate (n-C18:0) in the cytosol. Acyl-(acyl carrier protein):phosphate acyltransferase (C18:0), encoded by acpP and plsX.
- H2O + Octadecanoyl-phosphate (n-C18:0) → 2 H+ + Octadecanoate (n-C18:0) + Phosphate in the cytosol. Acylphosphatase (C18:0), encoded by yccX.
- 2-Acyl-sn-glycero-3-phosphoethanolamine (n-C18:0) + ATP + Octadecanoate (n-C18:0) → AMP + Phosphatidylethanolamine (dioctadecanoyl, n-C18:0) + Diphosphate in the cytosol. 2-acyl-glycerophospho-ethanolamine acyltransferase (n-C18:0) (EC 2.3.1.40), encoded by aas.
- 2-Acyl-sn-glycero-3-phosphoglycerol (n-C18:0) + ATP + Octadecanoate (n-C18:0) → AMP + Phosphatidylglycerol (dioctadecanoyl, n-C18:0) + Diphosphate in the cytosol. 2-acyl-glycerophospho-glycerol acyltransferase (n-C18:0), encoded by aas.
- H+ + Cis-octadec-11-enoyl-[acyl-carrier protein] (n-C18:1) + Phosphate → Acyl carrier protein + Octadecanoyl-phosphate (n-C18:1) in the cytosol. Acyl-(acyl carrier protein):phosphate acyltransferase (C18:1), encoded by acpP and plsX.
- H2O + Octadecanoyl-phosphate (n-C18:1) → 2 H+ + Octadecenoate (n-C18:1) + Phosphate in the cytosol. Acylphosphatase (C18:1), encoded by yccX.
- 2-Acyl-sn-glycero-3-phosphoethanolamine (n-C18:1) + ATP + Octadecenoate (n-C18:1) → AMP + Phosphatidylethanolamine (dioctadec-11-enoyl, n-C18:1) + Diphosphate in the cytosol. 2-acyl-glycerophospho-ethanolamine acyltransferase (n-C18:1), encoded by aas.
- 2-Acyl-sn-glycero-3-phosphoglycerol (n-C18:1) + ATP + Octadecenoate (n-C18:1) → AMP + Phosphatidylglycerol (dioctadec-11-enoyl, n-C18:1) + Diphosphate in the cytosol. 2-acyl-glycerophospho-glycerol acyltransferase (n-C18:1), encoded by aas.